A KEGG organism pathway
Organism: Enterobacter sp. FY-07 (Prokaryotes > Bacteria > Enterobacteria > Enterobacter)
Derived from the reference map by orthology, which does not show that the pathway is active here.

[Reaction sequence 1]
1) ADP => dADP. dADP + Thioredoxin disulfide + H2O <=> Thioredoxin + ADP (R02017, EC 1.17.4.1). Catalysed by ribonucleoside-diphosphate reductase alpha chain: AKI40_1102, AKI40_1607; ribonucleoside-diphosphate reductase beta chain: nrdF (AKI40_1101), nrdB (AKI40_1606).
2) dADP <=> dATP. ATP + dADP <=> ADP + dATP (R01137, EC 2.7.4.6). Catalysed by nucleoside-diphosphate kinase: ndk (AKI40_1343).
3) New starting compound: GDP => dGDP. dGDP + Thioredoxin disulfide + H2O <=> GDP + Thioredoxin (R02019, EC 1.17.4.1). Catalysed by ribonucleoside-diphosphate reductase alpha chain: AKI40_1102, AKI40_1607; ribonucleoside-diphosphate reductase beta chain: nrdF, nrdB.
4) dGDP <=> dGTP. ATP + dGDP <=> ADP + dGTP (R01857, EC 2.7.4.6). Catalysed by nucleoside-diphosphate kinase: ndk.
5) New starting compound: CDP => dCDP. dCDP + Thioredoxin disulfide + H2O <=> Thioredoxin + CDP (R02024, EC 1.17.4.1). Catalysed by ribonucleoside-diphosphate reductase alpha chain: AKI40_1102, AKI40_1607; ribonucleoside-diphosphate reductase beta chain: nrdF, nrdB.
6) dCDP <=> dCTP. ATP + dCDP <=> ADP + dCTP (R02326, EC 2.7.4.6). Catalysed by nucleoside-diphosphate kinase: ndk.
7) New starting compound: UDP <=> dUDP. dUDP + Thioredoxin disulfide + H2O <=> Thioredoxin + UDP (R02018, EC 1.17.4.1). Catalysed by ribonucleoside-diphosphate reductase alpha chain: AKI40_1102, AKI40_1607; ribonucleoside-diphosphate reductase beta chain: nrdF, nrdB.
8) dUDP <=> dUTP. ATP + dUDP <=> ADP + dUTP (R02331, EC 2.7.4.6). Catalysed by nucleoside-diphosphate kinase: ndk.

[Reaction sequence 2]
1) UDP <=> dUDP. Reaction R02018 (AKI40_1102, AKI40_1607, nrdF, nrdB), as in step 7 of reaction sequence 1.
2) dUDP <=> dUTP. Reaction R02331 (ndk), as in step 8 of reaction sequence 1.
3) dUTP => dUMP. dUTP + H2O <=> dUMP + Diphosphate (R02100, EC 3.6.1.23). Catalysed by dUTP diphosphatase: dut (AKI40_0111).
4) dUMP => dTMP. dUMP + 5,10-Methylenetetrahydrofolate <=> Dihydrofolate + dTMP (R02101, EC 2.1.1.45). Catalysed by thymidylate synthase: AKI40_0937.
5) dTMP => dTDP. ATP + dTMP <=> ADP + dTDP (R02094, EC 2.7.4.9). Catalysed by dTMP kinase: tmk (AKI40_2619).
6) dTDP <=> dTTP. ATP + dTDP <=> ADP + dTTP (R02093, EC 2.7.4.6). Catalysed by nucleoside-diphosphate kinase: ndk.

[Reaction sequence 3]
1) IMP => Xanthosine 5'-phosphate. IMP + NAD+ + H2O <=> Xanthosine 5'-phosphate + NADH + H+ (R01130, EC 1.1.1.205). Catalysed by IMP dehydrogenase: AKI40_1356.
2) Xanthosine 5'-phosphate => GMP. ATP + Xanthosine 5'-phosphate + Ammonia <=> AMP + Diphosphate + GMP (R01230, EC 6.3.5.2). Catalysed by GMP synthase (glutamine-hydrolysing): AKI40_1357. Alternatively: ATP + Xanthosine 5'-phosphate + L-Glutamine + H2O <=> AMP + Diphosphate + GMP + L-Glutamate (R01231, EC 6.3.5.2). Catalysed by GMP synthase (glutamine-hydrolysing): AKI40_1357.
3) GMP <=> GDP. ATP + GMP <=> ADP + GDP (R00332, EC 2.7.4.8). Catalysed by guanylate kinase: gmk (AKI40_0101).
4) GDP <=> GTP. ATP + GDP <=> ADP + GTP (R00330, EC 2.7.4.6). Catalysed by nucleoside-diphosphate kinase: ndk.

[Reaction sequence 4]
1) UMP <=> UDP. ATP + UMP <=> ADP + UDP (R00158, EC 2.7.4.22). Catalysed by uridylate kinase: pyrH (AKI40_4119).
2) UDP <=> UTP. ATP + UDP <=> ADP + UTP (R00156, EC 2.7.4.6). Catalysed by nucleoside-diphosphate kinase: ndk.
3) UTP => CTP. ATP + UTP + Ammonia <=> ADP + Orthophosphate + CTP (R00571, EC 6.3.4.2). Catalysed by CTP synthase: AKI40_4051. Alternatively: ATP + UTP + L-Glutamine + H2O <=> ADP + Orthophosphate + CTP + L-Glutamate (R00573, EC 6.3.4.2). Catalysed by CTP synthase: AKI40_4051.
4) CTP <=> CDP. ATP + CDP <=> ADP + CTP (R00570, EC 2.7.4.6). Catalysed by nucleoside-diphosphate kinase: ndk.

[Reaction sequence 5]
1) IMP => N6-(1,2-Dicarboxyethyl)-AMP. GTP + IMP + L-Aspartate <=> GDP + Orthophosphate + N6-(1,2-Dicarboxyethyl)-AMP (R01135, EC 6.3.4.4). Catalysed by adenylosuccinate synthase: purA (AKI40_4525).
2) N6-(1,2-Dicarboxyethyl)-AMP => AMP. N6-(1,2-Dicarboxyethyl)-AMP <=> Fumarate + AMP (R01083, EC 4.3.2.2). Catalysed by adenylosuccinate lyase: purB (AKI40_2654).
3) AMP <=> ADP. ATP + AMP <=> 2 ADP (R00127, EC 2.7.4.3). Catalysed by adenylate kinase: adk (AKI40_3834).
4) ADP <=> ATP. ATP + NDP <=> ADP + Nucleoside triphosphate (R00331, EC 2.7.4.6). Catalysed by nucleoside-diphosphate kinase: ndk.

[Reaction sequence 6 (genes listed for only part of it)]
1) AMP => IMP. Reaction R00181. No gene is listed for this step.
2) IMP => Inosine. IMP + H2O <=> Inosine + Orthophosphate (R01126, EC 3.1.3.5, 3.1.3.-). Catalysed by 5'-nucleotidase: nagD (AKI40_2145); 5'/3'-nucleotidase: surE (AKI40_0968), AKI40_1675; 5'-nucleotidase / UDP-sugar diphosphatase: ushA (AKI40_1460), ushA (AKI40_3829), AKI40_4589; GMP/IMP 5'-nucleotidase: AKI40_0402.
3) From the substrate of step 1: AMP => Adenosine. AMP + H2O <=> Adenosine + Orthophosphate (R00183, EC 3.1.3.5). Catalysed by 5'-nucleotidase: nagD; 5'/3'-nucleotidase: surE, AKI40_1675; 5'-nucleotidase / UDP-sugar diphosphatase: ushA, AKI40_4589.
4) Adenosine => Inosine. Adenosine + H2O <=> Inosine + Ammonia (R01560, EC 3.5.4.4). Catalysed by adenosine deaminase: add (AKI40_1450), AKI40_2897; purine-nucleoside/S-methyl-5'-thioadenosine phosphorylase / adenosine deaminase: AKI40_1275.
5) Inosine <=> Hypoxanthine. Inosine + Orthophosphate <=> Hypoxanthine + alpha-D-Ribose 1-phosphate (R01863, EC 2.4.2.1). Catalysed by purine-nucleoside phosphorylase: deoD (AKI40_4285); purine-nucleoside/S-methyl-5'-thioadenosine phosphorylase / adenosine deaminase: AKI40_1275; purine/pyrimidine-nucleoside phosphorylase: AKI40_3949.
6) Hypoxanthine => Xanthine. Reaction R01768 or R01769. No gene is listed for this step.
7) Xanthine => Urate. Reaction R02103 or R02107. No gene is listed for this step.

[Reaction sequence 7 (genes listed for only part of it)]
1) GMP => Guanosine. GMP + H2O <=> Guanosine + Orthophosphate (R01227, EC 3.1.3.5, 3.1.3.-). Catalysed by 5'-nucleotidase: nagD; 5'/3'-nucleotidase: surE, AKI40_1675; 5'-nucleotidase / UDP-sugar diphosphatase: ushA, AKI40_4589; GMP/IMP 5'-nucleotidase: AKI40_0402.
2) Guanosine <=> Guanine. Guanosine + Orthophosphate <=> Guanine + alpha-D-Ribose 1-phosphate (R02147, EC 2.4.2.1). Catalysed by purine-nucleoside phosphorylase: deoD; purine-nucleoside/S-methyl-5'-thioadenosine phosphorylase / adenosine deaminase: AKI40_1275; purine/pyrimidine-nucleoside phosphorylase: AKI40_3949.
3) Guanine => Xanthine. Reaction R01676. No gene is listed for this step.
4) Xanthine => Urate. Reaction R02103 or R02107. No gene is listed for this step.

[Further reactions]
AMP => Adenine. AMP + H2O <=> Adenine + D-Ribose 5-phosphate (R00182, EC 3.2.2.4). Catalysed by AMP nucleosidase: AKI40_1907; pyrimidine/purine-5'-nucleotide nucleosidase: AKI40_4065.
Adenine <=> AMP. AMP + Diphosphate <=> Adenine + 5-Phospho-alpha-D-ribose 1-diphosphate (R00190, EC 2.4.2.7). Catalysed by adenine phosphoribosyltransferase: apt (AKI40_3839).
Hypoxanthine => IMP. IMP + Diphosphate <=> Hypoxanthine + 5-Phospho-alpha-D-ribose 1-diphosphate (R01132, EC 2.4.2.8). Catalysed by hypoxanthine phosphoribosyltransferase: hpt (AKI40_4155).
GMP => IMP. IMP + Ammonia + NADP+ <=> GMP + NADPH + H+ (R01134, EC 1.7.1.7). Catalysed by GMP reductase: guaC (AKI40_4177).
dGTP => Deoxyguanosine. dGTP + H2O <=> Deoxyguanosine + Triphosphate (R01856, EC 3.1.5.1). Catalysed by dGTPase: dgt (AKI40_4129).
dGMP => Deoxyguanosine. dGMP + H2O <=> Deoxyguanosine + Orthophosphate (R01968, EC 3.1.3.5, 3.1.3.89). Catalysed by 5'-nucleotidase: nagD; 5'/3'-nucleotidase: surE, AKI40_1675; 5'-nucleotidase: AKI40_1170; 5'-deoxynucleotidase: AKI40_1570; 5'-nucleotidase / UDP-sugar diphosphatase: ushA, AKI40_4589.
Deoxyguanosine <=> Guanine. Deoxyguanosine + Orthophosphate <=> Guanine + 2-Deoxy-D-ribose 1-phosphate (R01969, EC 2.4.2.1). Catalysed by purine-nucleoside phosphorylase: deoD.
Guanine => GMP. GMP + Diphosphate <=> Guanine + 5-Phospho-alpha-D-ribose 1-diphosphate (R01229, EC 2.4.2.22, 2.4.2.8). Catalysed by hypoxanthine phosphoribosyltransferase: hpt; xanthine phosphoribosyltransferase: AKI40_4016.
dGMP <=> dGDP. ATP + dGMP <=> ADP + dGDP (R02090, EC 2.7.4.8). Catalysed by guanylate kinase: gmk.
CMP => Cytosine. CMP + H2O <=> Cytosine + D-Ribose 5-phosphate (R00510, EC 3.2.2.10). Catalysed by pyrimidine/purine-5'-nucleotide nucleosidase: AKI40_4065.
Cytosine => Uracil. Cytosine + H2O <=> Uracil + Ammonia (R00974, EC 3.5.4.1). Catalysed by cytosine/creatinine deaminase: codA (AKI40_0422).
UMP => Uridine. UMP + H2O <=> Uridine + Orthophosphate (R00963, EC 3.1.3.5, 3.1.3.-). Catalysed by 5'-nucleotidase: nagD; 5'/3'-nucleotidase: surE, AKI40_1675; pyrimidine 5'-nucleotidase: AKI40_4297; 5'-nucleotidase / UDP-sugar diphosphatase: ushA, AKI40_4589.
Uridine => UMP. ATP + Uridine <=> ADP + UMP (R00964, EC 2.7.1.48). Catalysed by uridine kinase: AKI40_1720.
UMP => Uracil. UMP + H2O <=> Uracil + D-Ribose 5-phosphate (R12955, EC 3.2.2.10). Catalysed by pyrimidine/purine-5'-nucleotide nucleosidase: AKI40_4065.
Uridine => UMP. GTP + Uridine <=> GDP + UMP (R00968, EC 2.7.1.48). Catalysed by uridine kinase: AKI40_1720.
Uridine => Uracil. Uridine + H2O <=> Uracil + D-Ribose (R01080, EC 3.2.2.3, 3.2.2.8). Catalysed by non-specific riboncleoside hydrolase: rihC (AKI40_4243).
Uridine <=> Uracil. Uridine + Orthophosphate <=> Uracil + alpha-D-Ribose 1-phosphate (R01876, EC 2.4.2.2, 2.4.2.3). Catalysed by uridine phosphorylase: AKI40_4762; purine/pyrimidine-nucleoside phosphorylase: AKI40_3949.
CMP => Cytidine. CMP + H2O <=> Cytidine + Orthophosphate (R00511, EC 3.1.3.5, 3.1.3.-). Catalysed by 5'-nucleotidase: nagD; 5'/3'-nucleotidase: surE, AKI40_1675; pyrimidine 5'-nucleotidase: AKI40_4297; 5'-nucleotidase / UDP-sugar diphosphatase: ushA, AKI40_4589.
Cytidine => CMP. ATP + Cytidine <=> ADP + CMP (R00513, EC 2.7.1.48). Catalysed by uridine kinase: AKI40_1720.
CMP <=> CDP. ATP + CMP <=> ADP + CDP (R00512, EC 2.7.4.25). Catalysed by CMP/dCMP kinase: cmk (AKI40_2395).
Cytidine => CMP. GTP + Cytidine <=> GDP + CMP (R00517, EC 2.7.1.48). Catalysed by uridine kinase: AKI40_1720.
Cytidine => Uridine. Cytidine + H2O <=> Uridine + Ammonia (R01878, EC 3.5.4.5). Catalysed by cytidine deaminase: cdd (AKI40_1670).
Cytidine => Cytosine. Cytidine + H2O <=> Cytosine + D-Ribose (R02137, EC 3.2.2.8). Catalysed by non-specific riboncleoside hydrolase: rihC.
Cytidine <=> Cytosine. Cytidine + Orthophosphate <=> Cytosine + alpha-D-Ribose 1-phosphate (R02296, EC 2.4.2.2). Catalysed by purine/pyrimidine-nucleoside phosphorylase: AKI40_3949.
dCTP => dCMP. dCTP + H2O <=> dCMP + Diphosphate (R01668, EC 3.6.1.65). Catalysed by (d)CTP diphosphatase: AKI40_2720.
dUMP => dUDP. ATP + dUMP <=> ADP + dUDP (R02098, EC 2.7.4.9). Catalysed by dTMP kinase: tmk.
dUMP => Deoxyuridine. dUMP + H2O <=> Deoxyuridine + Orthophosphate (R02102, EC 3.1.3.5, 3.1.3.89, 3.1.3.-). Catalysed by 5'-nucleotidase: nagD; 5'/3'-nucleotidase: surE, AKI40_1675; 5'-nucleotidase: AKI40_1170; 5'-deoxynucleotidase: AKI40_1570; pyrimidine 5'-nucleotidase: AKI40_4297; 5'-nucleotidase / UDP-sugar diphosphatase: ushA, AKI40_4589.
Deoxyuridine => dUMP. ATP + Deoxyuridine <=> ADP + dUMP (R02099, EC 2.7.1.21). Catalysed by thymidine kinase: tdk (AKI40_3352).
dCMP => Deoxycytidine. dCMP + H2O <=> Deoxycytidine + Orthophosphate (R01664, EC 3.1.3.5, 3.1.3.89, 3.1.3.-). Catalysed by 5'-nucleotidase: nagD; 5'/3'-nucleotidase: surE, AKI40_1675; 5'-nucleotidase: AKI40_1170; 5'-deoxynucleotidase: AKI40_1570; pyrimidine 5'-nucleotidase: AKI40_4297; 5'-nucleotidase / UDP-sugar diphosphatase: ushA, AKI40_4589.
dCMP <=> dCDP. ATP + dCMP <=> ADP + dCDP (R01665, EC 2.7.4.25). Catalysed by CMP/dCMP kinase: cmk.
Deoxycytidine => Deoxyuridine. Deoxycytidine + H2O <=> Deoxyuridine + Ammonia (R02485, EC 3.5.4.5). Catalysed by cytidine deaminase: cdd.
dCTP => dUTP. dCTP + H2O <=> dUTP + Ammonia (R02325, EC 3.5.4.13). Catalysed by dCTP deaminase: AKI40_1722.
dTMP => Thymidine. dTMP + H2O <=> Thymidine + Orthophosphate (R01569, EC 3.1.3.5, 3.1.3.89, 3.1.3.-). Catalysed by 5'-nucleotidase: nagD; 5'/3'-nucleotidase: surE, AKI40_1675; 5'-nucleotidase: AKI40_1170; 5'-deoxynucleotidase: AKI40_1570; pyrimidine 5'-nucleotidase: AKI40_4297; 5'-nucleotidase / UDP-sugar diphosphatase: ushA, AKI40_4589.
Thymidine => dTMP. ATP + Thymidine <=> ADP + dTMP (R01567, EC 2.7.1.21). Catalysed by thymidine kinase: tdk.
dTMP => Thymine. dTMP + H2O <=> Thymine + 2-Deoxy-D-ribose 1-phosphate (R12956, EC 3.2.2.10). Catalysed by pyrimidine/purine-5'-nucleotide nucleosidase: AKI40_4065.
Thymidine <=> Thymine. Thymidine + Orthophosphate <=> Thymine + 2-Deoxy-D-ribose 1-phosphate (R01570, EC 2.4.2.2, 2.4.2.4). Catalysed by thymidine phosphorylase: AKI40_4287; purine/pyrimidine-nucleoside phosphorylase: AKI40_3949.
dTTP => dTMP. dTTP + H2O <=> dTMP + Diphosphate (R11323, EC 3.6.1.9, 3.6.1.-). Catalysed by nucleoside triphosphate diphosphatase: mazG (AKI40_4052); nucleoside triphosphate pyrophosphatase: AKI40_0538.
Inosine <=> IMP. ATP + Inosine <=> ADP + IMP (R01131, EC 2.7.1.73). Catalysed by inosine kinase: gsk (AKI40_3832).
Adenosine <=> Adenine. Adenosine + Orthophosphate <=> Adenine + alpha-D-Ribose 1-phosphate (R01561, EC 2.4.2.1). Catalysed by purine-nucleoside phosphorylase: deoD; purine-nucleoside/S-methyl-5'-thioadenosine phosphorylase / adenosine deaminase: AKI40_1275; purine/pyrimidine-nucleoside phosphorylase: AKI40_3949.
Xanthine => Xanthosine 5'-phosphate. Xanthosine 5'-phosphate + Diphosphate <=> Xanthine + 5-Phospho-alpha-D-ribose 1-diphosphate (R02142, EC 2.4.2.22, 2.4.2.8). Catalysed by hypoxanthine phosphoribosyltransferase: hpt; xanthine phosphoribosyltransferase: AKI40_4016.
Xanthosine 5'-phosphate => Xanthosine. Xanthosine 5'-phosphate + H2O <=> Xanthosine + Orthophosphate (R02719, EC 3.1.3.5). Catalysed by 5'-nucleotidase: nagD; 5'/3'-nucleotidase: surE, AKI40_1675; 5'-nucleotidase / UDP-sugar diphosphatase: ushA, AKI40_4589.
Xanthosine <=> Xanthine. Xanthosine + Orthophosphate <=> Xanthine + alpha-D-Ribose 1-phosphate (R02297, EC 2.4.2.1). Catalysed by purine-nucleoside phosphorylase: deoD; purine/pyrimidine-nucleoside phosphorylase: AKI40_3949.
ATP => AMP. ATP + H2O <=> AMP + Diphosphate (R00087, EC 3.6.1.9). Catalysed by nucleoside triphosphate diphosphatase: mazG.
ATP => dATP. ATP + Formate <=> dATP + CO2 + H2O (R11634, EC 1.1.98.6). Catalysed by ribonucleoside-triphosphate reductase (formate): AKI40_4455.
GTP => GMP. GTP + H2O <=> GMP + Diphosphate (R00426, EC 3.6.1.9). Catalysed by nucleoside triphosphate diphosphatase: mazG.
GTP => dGTP. GTP + Formate <=> dGTP + CO2 + H2O (R11633, EC 1.1.98.6). Catalysed by ribonucleoside-triphosphate reductase (formate): AKI40_4455.
UTP => UMP. UTP + H2O <=> UMP + Diphosphate (R00662, EC 3.6.1.9, 3.6.1.-). Catalysed by nucleoside triphosphate diphosphatase: mazG; nucleoside triphosphate pyrophosphatase: AKI40_0538; UTP pyrophosphatase: AKI40_0662.
UTP => dUTP. UTP + Formate <=> dUTP + CO2 + H2O (R11635, EC 1.1.98.6). Catalysed by ribonucleoside-triphosphate reductase (formate): AKI40_4455.
CTP => CMP. CTP + H2O <=> CMP + Diphosphate (R00515, EC 3.6.1.65, 3.6.1.9, 3.6.1.-). Catalysed by nucleoside triphosphate diphosphatase: mazG; nucleoside triphosphate pyrophosphatase: AKI40_0538; (d)CTP diphosphatase: AKI40_2720.
CTP => dCTP. CTP + Formate <=> dCTP + CO2 + H2O (R11636, EC 1.1.98.6). Catalysed by ribonucleoside-triphosphate reductase (formate): AKI40_4455.
Guanosine <=> GMP. ATP + Guanosine <=> ADP + GMP (R01228, EC 2.7.1.73). Catalysed by inosine kinase: gsk.
XTP => Xanthosine 5'-phosphate. XTP + H2O <=> Xanthosine 5'-phosphate + Diphosphate (R02720, EC 3.6.1.66). Catalysed by XTP/dITP diphosphohydrolase: AKI40_0806.
dIDP <=> dITP. ATP + dIDP <=> ADP + dITP (R03530, EC 2.7.4.6). Catalysed by nucleoside-diphosphate kinase: ndk.
dITP => 2'-Deoxyinosine 5'-phosphate. dITP + H2O <=> 2'-Deoxyinosine 5'-phosphate + Diphosphate (R03531, EC 3.6.1.66). Catalysed by XTP/dITP diphosphohydrolase: AKI40_0806.
2'-Deoxyinosine 5'-phosphate => Deoxyinosine. 2'-Deoxyinosine 5'-phosphate + H2O <=> Deoxyinosine + Orthophosphate (R12958, EC 3.1.3.5, 3.1.3.89). Catalysed by 5'-nucleotidase: nagD; 5'/3'-nucleotidase: surE, AKI40_1675; 5'-nucleotidase: AKI40_1170; 5'-deoxynucleotidase: AKI40_1570; 5'-nucleotidase / UDP-sugar diphosphatase: ushA, AKI40_4589.
Deoxyinosine <=> Hypoxanthine. Deoxyinosine + Orthophosphate <=> Hypoxanthine + 2-Deoxy-D-ribose 1-phosphate (R02748, EC 2.4.2.1). Catalysed by purine-nucleoside phosphorylase: deoD.
XTP => XDP. XTP + H2O <=> XDP + Orthophosphate (R12589, EC 3.6.1.73). Catalysed by inosine/xanthosine triphosphatase: AKI40_4276.
ITP => IDP. ITP + H2O <=> IDP + Orthophosphate (R00719, EC 3.6.1.73). Catalysed by inosine/xanthosine triphosphatase: AKI40_4276.
IDP <=> ITP. ATP + IDP <=> ADP + ITP (R00722, EC 2.7.4.6). Catalysed by nucleoside-diphosphate kinase: ndk.
dAMP <=> dADP. ATP + dAMP <=> ADP + dADP (R01547, EC 2.7.4.3). Catalysed by adenylate kinase: adk.
dAMP => Deoxyadenosine. dAMP + H2O <=> Deoxyadenosine + Orthophosphate (R02088, EC 3.1.3.5, 3.1.3.89). Catalysed by 5'-nucleotidase: nagD; 5'/3'-nucleotidase: surE, AKI40_1675; 5'-nucleotidase: AKI40_1170; 5'-deoxynucleotidase: AKI40_1570; 5'-nucleotidase / UDP-sugar diphosphatase: ushA, AKI40_4589.
Deoxyadenosine => Deoxyinosine. Deoxyadenosine + H2O <=> Deoxyinosine + Ammonia (R02556, EC 3.5.4.4). Catalysed by adenosine deaminase: add, AKI40_2897.
Deoxyadenosine <=> Adenine. Deoxyadenosine + Orthophosphate <=> Adenine + 2-Deoxy-D-ribose 1-phosphate (R02557, EC 2.4.2.1). Catalysed by purine-nucleoside phosphorylase: deoD.

This pathway is Nucleotide metabolism - Enterobacter sp. FY-07.
KEGG pathway enf01232
Class: Pathway map

[Modules complete in this genome]
Adenine ribonucleotide biosynthesis, IMP => ADP,ATP (M00049)
Guanine ribonucleotide biosynthesis, IMP => GDP,GTP (M00050)
Pyrimidine ribonucleotide biosynthesis, UMP => UDP/UTP,CDP/CTP (M00052)
Deoxyribonucleotide biosynthesis, ADP/GDP/CDP/UDP => dATP/dGTP/dCTP/dUTP (M00053)
Pyrimidine deoxyribonucleotide biosynthesis, UDP => dTTP (M00938)
